One subsystem of Lactobacillus plantarum strain Nizo2753 (Tjmoutinho/Lactobacillus), a genome-scale metabolic model of Lactiplantibacillus plantarum: 7 reactions and 6 genes.
The model file names no subsystems; reactions are grouped by the subsystem or pathway that their identifiers have in BiGG, VMH, KEGG or MetaCyc, so a group may be only a fragment of its pathway.

- ATP + Thiamin ⇌ AMP + TPP + H+ in the cytosol. ATP:thiamine diphosphotransferase (EC 2.7.6.2), encoded by 1590_._209_._peg_._505.
- ATP + H+ + Thiamine phosphate ⇌ ADP + TPP in the cytosol. ATP:thiamin-phosphate phosphotransferase (EC 2.7.4.16), encoded by 1590_._209_._peg_._408.
- H2O + Thiamin → H+ + Toxopyrimidine + 4-Methyl-5--2-hydroxyethyl-thiazole in the cytosol. Thiamin hydrolase (EC 3.5.99.2), encoded by 1590_._209_._peg_._821.
- ATP + Toxopyrimidine ⇌ ADP + H+ + 4-Amino-5-phosphomethyl-2-methylpyrimidine in the cytosol. ATP:4-amino-5-hydroxymethyl-2-methylpyrimidine 5-phosphotransferase (EC 2.7.1.49), encoded by 1590_._209_._peg_._1902.
- ATP + H+ + 4-Amino-5-phosphomethyl-2-methylpyrimidine ⇌ ADP + 4-Amino-2-methyl-5-diphosphomethylpyrimidine in the cytosol. ATP:4-amino-2-methyl-5-phosphomethylpyrimidine phosphotransferase (EC 2.7.4.7), encoded by 1590_._209_._peg_._1902.
- ATP + 4-Methyl-5--2-hydroxyethyl-thiazole ⇌ ADP + H+ + 4-Methyl-5--2-phosphoethyl-thiazole in the cytosol. ATP:4-methyl-5-(2-hydroxyethyl)-thiazole 2-phosphotransferase (EC 2.7.1.50), encoded by 1590_._209_._peg_._1901.
- Pyruvate + H+ + Glyceraldehyde3-phosphate → CO2 + 1-deoxy-D-xylulose5-phosphate in the cytosol. 1-Deoxy-D-xylulose-5-phosphate pyruvate-lyase (carboxylating) (EC 2.2.1.7), encoded by 1590_._209_._peg_._2637.

Genes: 1590_._209_._peg_._1902, 1590_._209_._peg_._505, 1590_._209_._peg_._821, 1590_._209_._peg_._2637, 1590_._209_._peg_._1901, 1590_._209_._peg_._408

Subsystem: Thiamine metabolism